Lysine biosynthesis in Listeria monocytogenes SLCC2540
Subsystem of Path2Models BMID000000142577, a genome-scale metabolic model of Listeria monocytogenes SLCC2540. It holds 17 reactions and 18 genes.
The model assigns no subsystems; reactions are grouped by the KEGG pathway of their KEGG reaction, so a group may be only a fragment of its pathway. Arrows are two-way because the pipeline did not curate directions.

1. ATP:L-aspartate 4-phosphotransferase, EC 2.7.2.4
   ATP + L-aspartate(1-) ⇌ 4-phosphonato-L-aspartic acid(2-) + ADP  (intracellular)
   Genes: LMOSLCC2540_1215 or LMOSLCC2540_1515 or LMOSLCC2540_2409

2. L-Aspartate-4-semialdehyde:NADP+ oxidoreductase (phosphorylating), EC 1.2.1.11
   H(+) + 4-phosphonato-L-aspartic acid(2-) + NADPH ⇌ L-aspartate 4-semialdehyde + NADP(+) + phosphate  (intracellular)
   Genes: LMOSLCC2540_1516

3. L-Homoserine:NAD+ oxidoreductase, EC 1.1.1.3
   H(+) + NADH(2-) + L-aspartate 4-semialdehyde ⇌ L-homoserine zwitterion + NAD(+)  (intracellular)
   Genes: LMOSLCC2540_2580

4. L-homoserine:NADP+ oxidoreductase, EC 1.1.1.3
   H(+) + L-aspartate 4-semialdehyde + NADPH ⇌ L-homoserine zwitterion + NADP(+)  (intracellular)
   Genes: LMOSLCC2540_2580

5. 2,3,4,5-Tetrahydrodipicolinate:NADP+ oxidoreductase, EC 1.3.1.26
   H(+) + NADPH + (S)-2,3-dihydrodipicolinate ⇌ (S)-2,3,4,5-tetrahydrodipicolinate(2-) + NADP(+)  (intracellular)
   Genes: LMOSLCC2540_1988

6. LysW-gamma-L-alpha-aminoadipate 6-semialdehyde:NADP+ 6-oxidoreductase (phosphorylating), EC 1.2.1.-
   H(+) + LysW-gamma-L-alpha-aminoadipyl 6-phosphate + NADPH ⇌ 2 H(+) + LysW-gamma-L-alpha-aminoadipate 6-semialdehyde + NADP(+) + phosphate  (intracellular)
   Genes: LMOSLCC2540_0016

7. 2,3,4,5-Tetrahydrodipicolinate:NAD+ oxidoreductase, EC 1.3.1.26
   H(+) + NADH(2-) + (S)-2,3-dihydrodipicolinate ⇌ (S)-2,3,4,5-tetrahydrodipicolinate(2-) + NAD(+)  (intracellular)
   Genes: LMOSLCC2540_1988

8. Acetyl-CoA:L-2,3,4,5-tetrahydrodipicolinate N2-acetyltransferase, EC 2.3.1.89
   H2O + acetyl-CoA(4-) + (S)-2,3,4,5-tetrahydrodipicolinate(2-) ⇌ CoA + (S)-2-acetamido-6-oxopimelate(2-)  (intracellular)
   Genes: LMOSLCC2540_1011

9. R04467, EC 2.6.1.-
   (S)-2-acetamido-6-oxopimelate(2-) + L-glutamate ⇌ N-acetyl-LL-2,6-diaminopimelate(1-) + 2-oxoglutarate  (intracellular)
   Genes: LMOSLCC2540_1006

10. N6-Acetyl-LL-2,6-diaminoheptanedioate amidohydrolase, EC 3.5.1.47
   acetate + (2S,6S)-2,6-diaminopimelic acid dizwitterion ⇌ N-acetyl-LL-2,6-diaminopimelate(1-) + H2O  (intracellular)
   Genes: LMOSLCC2540_1012

11. L-aspartate-4-semialdehyde hydro-lyase [adding pyruvate and cyclizing; (2S,4S)-4-hydroxy-2,3,4,5-tetrahydrodipicolinate-forming], EC 4.3.3.-, 4.3.3.7
   pyruvate + L-aspartate 4-semialdehyde ⇌ H(+) + H2O + (4S)-4-hydroxy-2,3,4,5-tetrahydro-(2S)-dipicolinate  (intracellular)
   Genes: LMOSLCC2540_1514

12. UDP-N-acetylmuramoyl-L-alanyl-D-glutamyl-meso-2,6-diaminoheptanedioate:D-alanyl-D-alanine ligase(ADP-forming), EC 6.3.2.10, 6.3.2.15
   H(+) + UDP-N-acetylmuramoyl-L-alanyl-D-glutamyl-6-carboxy-L-lysyl-D-alanyl-D-alanine + ADP + phosphate ⇌ UDP-N-acetylmuramoyl-L-alanyl-D-gamma-glutamyl-meso-2,6-diaminoheptanedioate(4-) + ATP + D-alanyl-D-alanine  (intracellular)
   Genes: LMOSLCC2540_0853

13. UDP-N-acetylmuramoyl-L-alanyl-D-glutamate:(L)-meso-2,6-diaminoheptanedioate gamma-ligase (ADP-forming), EC 6.3.2.13
   H(+) + UDP-N-acetylmuramoyl-L-alanyl-D-gamma-glutamyl-meso-2,6-diaminoheptanedioate(4-) + ADP + phosphate ⇌ ATP + meso-2,6-diaminopimelic acid dizwitterion + UDP-N-acetylmuramoyl-L-alanyl-D-glutamate(4-)  (intracellular)
   Genes: LMOSLCC2540_2131

14. LL-2,6-Diaminoheptanedioate 2-epimerase, EC 5.1.1.7
   (2S,6S)-2,6-diaminopimelic acid dizwitterion ⇌ meso-2,6-diaminopimelic acid dizwitterion  (intracellular)
   Genes: LMOSLCC2540_2092

15. meso-2,6-diaminoheptanedioate carboxy-lyase (L-lysine-forming), EC 4.1.1.20
   H(+) + meso-2,6-diaminopimelic acid dizwitterion ⇌ CO(2) + L-lysinium(1+)  (intracellular)
   Genes: LMOSLCC2540_2033

16. N-Succinyl-LL-2,6-diaminoheptanedioate amidohydrolase, EC 3.5.1.18
   succinate(2-) + (2S,6S)-2,6-diaminopimelic acid dizwitterion ⇌ N-(3-carboxylatopropionyl)-LL-2,6-diaminopimelate(2-) + H2O  (intracellular)
   Genes: LMOSLCC2540_0277 or LMOSLCC2540_1700

17. 2-Hydroxybutane-1,2,4-tricarboxylate hydro-lyase, EC 4.2.1.114, 4.2.1.36, 4.2.1.79
   H2O + but-1-ene-1,2,4-tricarboxylate ⇌ (2R)-homocitrate  (intracellular)
   Genes: LMOSLCC2540_1721